Galactose metabolism in Bacteroides xylanisolvens
Subsystem of 371601.815 (emmamglass/ProbioticsAndWomensHealth), a genome-scale metabolic model of Bacteroides xylanisolvens. It holds 20 reactions and 57 genes.
The model file names no subsystems; reactions are grouped by the subsystem or pathway that their identifiers have in BiGG, VMH, KEGG or MetaCyc, so a group may be only a fragment of its pathway.
The model names genes by KEGG entries, such as bxy:BXY_03840. These are probably homologs, not this organism's own genes.

1. Lactose galactohydrolase, EC 3.2.1.108
   beta-Lactose + H2O <=> beta D-Galactose + ALPHA-D-GLUCOSE  (cytosol)
   Genes: bxy:BXY_03840 or arv:C7N77_03535 or tsc:TSC_c19250 or coc:Coch_1011 or est:DN752_14270 or mbas:ALGA_0699 or vbh:CMV30_05015 or bxy:BXY_04110 or pbk:Back11_57910 or bxy:BXY_48310 or bxy:BXY_26210 or dys:G7050_11075 or pmw:B2K_29645 or ttj:TTHB032 or bxy:BXY_46360 or bxy:BXY_33330 or lrs:PX52LOC_03356 or hlr:HALLA_01275 or bxy:BXY_10630 or bxy:BXY_37750 or alus:STSP2_02529 or mro:MROS_0565 or psn:Pedsa_3402 or ttf:THTE_2820

2. Melibiose Galactohydrolase, EC 3.2.1.22
   Melibiose + H2O <=> alpha-D-Galactose + ALPHA-D-GLUCOSE  (cytosol)
   Genes: bxy:BXY_20040 or bxy:BXY_19750 or bxy:BXY_26070 or pgs:CPT03_12235 or dori:FH5T_01990 or bxy:BXY_27370 or bxy:BXY_26080 or bxy:BXY_19030

3. R06070, EC 3.2.1.-, 3.2.1.22
   Melitose + H2O <=> Sucrose + alpha-D-Galactose  (cytosol)
   Genes: bxy:BXY_20040 or bxy:BXY_19750 or bxy:BXY_26070 or pgs:CPT03_12235 or dori:FH5T_01990 or bxy:BXY_27370 or bxy:BXY_26080 or bxy:BXY_19030

4. Sucrose Alpha-Glucohydrolase, EC 3.2.1.10, 3.2.1.20, 3.2.1.26
   H2O + Sucrose <=> D-Fructose + ALPHA-D-GLUCOSE  (cytosol)
   Genes: ruf:TH63_00410 or ppm:PPSC2_12425 or hyj:FHG12_11455 or mbas:ALGA_4111 or bxy:BXY_19700 or ppq:PPSQR21_024840 or boa:Bovatus_00009 or kpj:N559_3834 or boa:Bovatus_04111 or gsr:GS3922_12440 or bxy:BXY_18030 or bcae:A4V03_17945 or hor:Hore_19090

5. Stachyose Fructohydrolase, EC 3.2.1.26
   H2O + Stachyose <=> D-Fructose + Manninotriose  (cytosol)
   Genes: ppm:PPSC2_12425 or ppq:PPSQR21_024840 or kpj:N559_3834

6. Raffinose Fructohydrolase, EC 3.2.1.26
   H2O + Melitose <=> D-Fructose + Melibiose  (cytosol)
   Genes: ppm:PPSC2_12425 or ppq:PPSQR21_024840 or kpj:N559_3834

7. Manninotriose Galactohydrolase, EC 3.2.1.22
   Manninotriose + H2O <=> Galactose + Melibiose  (cytosol)
   Genes: bxy:BXY_20040 or bxy:BXY_19750 or bxy:BXY_26070 or pgs:CPT03_12235 or dori:FH5T_01990 or bxy:BXY_27370 or bxy:BXY_26080 or bxy:BXY_19030

8. Galactosylglycerol Galactohydrolase, EC 3.2.1.22
   Galactosylglycerol + H2O <=> Glycerol + Galactose  (cytosol)
   Genes: bxy:BXY_20040 or bxy:BXY_19750 or bxy:BXY_26070 or pgs:CPT03_12235 or dori:FH5T_01990 or bxy:BXY_27370 or bxy:BXY_26080 or bxy:BXY_19030

9. Melibiitol Galactohydrolase, EC 3.2.1.22
   Melibiitol + H2O <=> Sorbitol + Galactose  (cytosol)
   Genes: bxy:BXY_20040 or bxy:BXY_19750 or bxy:BXY_26070 or pgs:CPT03_12235 or dori:FH5T_01990 or bxy:BXY_27370 or bxy:BXY_26080 or bxy:BXY_19030

10. Epimelibiose Galactohydrolase, EC 3.2.1.22
   Epimelibiose + H2O <=> D-Mannose + Galactose  (cytosol)
   Genes: bxy:BXY_20040 or bxy:BXY_19750 or bxy:BXY_26070 or pgs:CPT03_12235 or dori:FH5T_01990 or bxy:BXY_27370 or bxy:BXY_26080 or bxy:BXY_19030

11. 3-O-Alpha-D-Galactosyl-1D-Myo-Inositol Galactohydrolase, EC 3.2.1.22
   Galactinol + H2O <=> L-Inositol + Galactose  (cytosol)
   Genes: bxy:BXY_20040 or bxy:BXY_19750 or bxy:BXY_26070 or pgs:CPT03_12235 or dori:FH5T_01990 or bxy:BXY_27370 or bxy:BXY_26080 or bxy:BXY_19030

12. ATP:D-galactose 1-phosphotransferase, EC 2.7.1.6
   ATP + Galactose <=> D-Galactose 1-phosphate + ADP + H+  (cytosol)
   Genes: boa:Bovatus_00214

13. R03634, EC 3.2.1.22
   Stachyose + H2O <=> Melitose + alpha-D-Galactose  (cytosol)
   Genes: bxy:BXY_20040 or bxy:BXY_19750 or bxy:BXY_26070 or pgs:CPT03_12235 or dori:FH5T_01990 or bxy:BXY_27370 or bxy:BXY_26080 or bxy:BXY_19030

14. CTP:D-Tagatose 6-phosphate 1-phosphotransferase, EC 2.7.1.11
   CTP + D-Tagatose 6-phosphate <=> CDP + D-Tagatose 1,6-biphosphate + H+  (cytosol)
   Genes: bxy:BXY_12410 or bdo:EL88_02820

15. ITP:D-Tagatose 6-phosphate 1-phosphotransferase, EC 2.7.1.11
   ITP + D-Tagatose 6-phosphate <=> IDP + H+ + D-Tagatose 1,6-biphosphate  (cytosol)
   Genes: bxy:BXY_12410 or bdo:EL88_02820

16. UTP:D-Tagatose 6-phosphate 1-phosphotransferase, EC 2.7.1.11
   UTP + D-Tagatose 6-phosphate <=> UDP + H+ + D-Tagatose 1,6-biphosphate  (cytosol)
   Genes: bxy:BXY_12410 or bdo:EL88_02820

17. ATP:D-tagatose-6-phosphate 1-phosphotransferase, EC 2.7.1.11, 2.7.1.144, 2.7.1.56
   ATP + D-Tagatose 6-phosphate <=> ADP + H+ + D-Tagatose 1,6-biphosphate  (cytosol)
   Genes: bxy:BXY_12410 or bdo:EL88_02820 or bxy:BXY_26550

18. 4-epimerase, EC 5.1.3.2
   UDP-glucose <=> UDP-galactose  (cytosol)
   Genes: bxy:BXY_01940 or avs:AWM76_07345 or bmx:BMS_1207 or erl:AOC36_02640 or bvs:BARVI_07710

19. UDP-D-galactopyranose furanomutase, EC 5.4.99.9
   UDP-galactose <=> UDP-D-galacto-1,4-furanose  (cytosol)
   Genes: cek:D0B88_18290 or bsa:Bacsa_1195

20. Protein-N(pai)-phosphohistidine:sugar N(pai)-phosphotransferase, EC 2.7.1.69
   Dulcose + Protein N-pros-phosphohistidine <=> Galactitol 1-phosphate + Protein histidine  (cytosol)
   Genes: bxy:BXY_31900